Fatty acid synthesis in an organism or community that the file does not name
Subsystem of lane121s003960_shovill (franciscozorrilla/soil_auxo), a genome-scale metabolic model of an organism or community that the file does not name. It holds 4 reactions and 8 genes.
The model file names no subsystems; reactions are grouped by the subsystem or pathway that their identifiers have in BiGG, VMH, KEGG or MetaCyc, so a group may be only a fragment of its pathway.

reaction | equation | compartment | EC | gene rule | PMID
FASC141ACP: Fatty acid biosynthesis (n-C14:1) | Dodecanoyl-ACP (n-C12:0ACP) + 2 H+ + Malonyl-[acyl-carrier protein] + NADPH → Acyl carrier protein + CO2 + H2O + NADP+ + Cis-tetradec-7-enoyl-[acyl-carrier protein] (n-C14:1) | cytosol | - | contig00043_32 or (contig00027_52 and contig00043_32) | -
KAS13: B-ketoacyl synthetase (octadecanoate) | Acetyl-CoA + 23 H+ + 8 Malonyl CoA + 16 NADPH → 8 CO2 + 9 CoA + 7 H2O + 16 NADP+ + Octadecanoate (n-C18:0) | cytosol | 2.3.1.41 | (contig00001_302 and contig00001_303 and contig00006_67 and contig00013_44) or (contig00001_302 and contig00001_303 and contig00005_157 and contig00013_44 and contig00013_45) | -
KAS17: B-ketoacyl synthetase (n-C18:1) | Acetyl-CoA + 22 H+ + 8 Malonyl CoA + 15 NADPH → 8 CO2 + 9 CoA + 7 H2O + 15 NADP+ + Octadecenoate (n-C18:1) | cytosol | - | (contig00001_302 and contig00001_303 and contig00006_67 and contig00013_44) or (contig00001_302 and contig00001_303 and contig00005_157 and contig00013_44 and contig00013_45) | -
KAS7: B-ketoacyl synthetase (n-C16:1) | Acetyl-CoA + 19 H+ + 7 Malonyl CoA + 13 NADPH → 7 CO2 + 8 CoA + 6 H2O + Hexadecenoate (n-C16:1) + 13 NADP+ | cytosol | - | (contig00001_302 and contig00001_303 and contig00006_67 and contig00013_44) or (contig00001_302 and contig00001_303 and contig00005_157 and contig00013_44 and contig00013_45) | -